A KEGG organism pathway
Organism: Denitrobacterium detoxificans (Prokaryotes > Bacteria > Actinomycetota > Denitrobacterium)
Projected from a reference pathway through KEGG orthologs, so not all of it need apply to this organism.

[Reaction sequence 1]
Step 1: L-Glutamate => N-Acetyl-L-glutamate. Acetyl-CoA + L-Glutamate <=> CoA + N-Acetyl-L-glutamate (R00259, EC 2.3.1.1). Catalysed by glutamate N-acetyltransferase / amino-acid N-acetyltransferase: AAY81_01850.
Step 2: N-Acetyl-L-glutamate => N-Acetyl-L-glutamate 5-phosphate. ATP + N-Acetyl-L-glutamate <=> ADP + N-Acetyl-L-glutamate 5-phosphate (R02649, EC 2.7.2.8). Catalysed by acetylglutamate kinase: AAY81_01855.
Step 3: N-Acetyl-L-glutamate 5-phosphate => N-Acetyl-L-glutamate 5-semialdehyde. N-Acetyl-L-glutamate 5-semialdehyde + Orthophosphate + NADP+ <=> N-Acetyl-L-glutamate 5-phosphate + NADPH + H+ (R03443, EC 1.2.1.38). Catalysed by N-acetyl-gamma-glutamyl-phosphate reductase: AAY81_01845.
Step 4: N-Acetyl-L-glutamate 5-semialdehyde => N-Acetylornithine. N-Acetylornithine + 2-Oxoglutarate <=> N-Acetyl-L-glutamate 5-semialdehyde + L-Glutamate (R02283, EC 2.6.1.11). Catalysed by acetylornithine/N-succinyldiaminopimelate aminotransferase: AAY81_01860.
Step 5: N-Acetylornithine => L-Ornithine. N-Acetylornithine + L-Glutamate <=> L-Ornithine + N-Acetyl-L-glutamate (R02282, EC 2.3.1.35). Catalysed by glutamate N-acetyltransferase / amino-acid N-acetyltransferase: AAY81_01850.

[Reaction sequence 2]
Step 1: Oxaloacetate + Acetyl-CoA => Citrate. Citrate + CoA <=> Acetyl-CoA + H2O + Oxaloacetate (R00351, EC 2.3.3.1). Catalysed by citrate synthase: AAY81_07510.
Step 2: Citrate => Isocitrate. Citrate <=> cis-Aconitate + H2O (R01325, EC 4.2.1.3). Catalysed by aconitate hydratase: acnA (AAY81_01940). Then: Isocitrate <=> cis-Aconitate + H2O (R01900, EC 4.2.1.3). Catalysed by aconitate hydratase: acnA. Alternatively: Citrate <=> Isocitrate (R01324, EC 4.2.1.3). Catalysed by aconitate hydratase: acnA.
Step 3: Isocitrate => 2-Oxoglutarate. Isocitrate + NAD+ <=> 2-Oxoglutarate + CO2 + NADH + H+ (R00709, EC 1.1.1.41). Catalysed by isocitrate dehydrogenase (NAD+): AAY81_01935.

[Further reactions]
- Pyruvate => (S)-2-Acetolactate. (S)-2-Acetolactate + CO2 <=> 2 Pyruvate (R00226, EC 2.2.1.6). Catalysed by acetolactate synthase I/II/III large subunit: AAY81_04585; acetolactate synthase I/III small subunit: AAY81_04590.
- 3-Methyl-2-oxobutanoic acid <=> L-Valine. L-Valine + 2-Oxoglutarate <=> 3-Methyl-2-oxobutanoic acid + L-Glutamate (R01214, EC 2.6.1.42). Catalysed by branched-chain amino acid aminotransferase: AAY81_07585.
- 2-Oxobutanoate => (S)-2-Aceto-2-hydroxybutanoate. Pyruvate + 2-Oxobutanoate <=> (S)-2-Aceto-2-hydroxybutanoate + CO2 (R08648, EC 2.2.1.6). Catalysed by acetolactate synthase I/II/III large subunit: AAY81_04585; acetolactate synthase I/III small subunit: AAY81_04590.
- (S)-3-Methyl-2-oxopentanoic acid <=> L-Isoleucine. L-Isoleucine + 2-Oxoglutarate <=> (S)-3-Methyl-2-oxopentanoic acid + L-Glutamate (R02199, EC 2.6.1.42). Catalysed by branched-chain amino acid aminotransferase: AAY81_07585.
- 3-Methyl-2-oxobutanoic acid + Acetyl-CoA => alpha-Isopropylmalate. alpha-Isopropylmalate + CoA <=> Acetyl-CoA + 3-Methyl-2-oxobutanoic acid + H2O (R01213, EC 2.3.3.13). Catalysed by 2-isopropylmalate synthase: AAY81_00720, AAY81_04595.
- L-Aspartate => 4-Phospho-L-aspartate. ATP + L-Aspartate <=> ADP + 4-Phospho-L-aspartate (R00480, EC 2.7.2.4). Catalysed by aspartate kinase: AAY81_02325.
- 4-Phospho-L-aspartate => L-Aspartate 4-semialdehyde. L-Aspartate 4-semialdehyde + Orthophosphate + NADP+ <=> 4-Phospho-L-aspartate + NADPH + H+ (R02291, EC 1.2.1.11). Catalysed by aspartate-semialdehyde dehydrogenase: AAY81_02330.
- 2-Oxoglutarate <=> L-Glutamate. L-Alanine + 2-Oxoglutarate <=> Pyruvate + L-Glutamate (R00258, EC 2.6.1.2). Catalysed by alanine-synthesizing transaminase: AAY81_07460.
- Links 2-Oxoglutarate + L-Phenylalanine and L-Glutamate + Phenylpyruvate. L-Phenylalanine + 2-Oxoglutarate <=> Phenylpyruvate + L-Glutamate (R00694, EC 2.6.1.1). Catalysed by aspartate aminotransferase: AAY81_01440.
- Links 2-Oxoglutarate + L-Tyrosine and L-Glutamate + 3-(4-Hydroxyphenyl)pyruvate. L-Tyrosine + 2-Oxoglutarate <=> 3-(4-Hydroxyphenyl)pyruvate + L-Glutamate (R00734, EC 2.6.1.1). Catalysed by aspartate aminotransferase: AAY81_01440.
- 2-Oxoglutarate => Succinyl-CoA. 2 Reduced ferredoxin + Succinyl-CoA + CO2 + 2 H+ <=> 2 Oxidized ferredoxin + 2-Oxoglutarate + CoA (R01197, EC 1.2.7.11, 1.2.7.3). Catalysed by 2-oxoglutarate/2-oxoacid ferredoxin oxidoreductase subunit alpha: AAY81_06105; 2-oxoglutarate/2-oxoacid ferredoxin oxidoreductase subunit beta: AAY81_06100; 2-oxoglutarate ferredoxin oxidoreductase subunit delta: AAY81_06110; 2-oxoglutarate ferredoxin oxidoreductase subunit gamma: AAY81_06095.
- Pyruvate => Acetyl-CoA. 2 Reduced ferredoxin + Acetyl-CoA + CO2 + 2 H+ <=> 2 Oxidized ferredoxin + Pyruvate + CoA (R01196, EC 1.2.7.1, 1.2.7.11). Catalysed by pyruvate ferredoxin oxidoreductase alpha subunit: porA (AAY81_05205); pyruvate ferredoxin oxidoreductase beta subunit: AAY81_05210; pyruvate ferredoxin oxidoreductase delta subunit: AAY81_05200; pyruvate ferredoxin oxidoreductase gamma subunit: AAY81_05195; 2-oxoglutarate/2-oxoacid ferredoxin oxidoreductase subunit alpha: AAY81_06105; 2-oxoglutarate/2-oxoacid ferredoxin oxidoreductase subunit beta: AAY81_06100; pyruvate-ferredoxin/flavodoxin oxidoreductase: AAY81_07180.
- Pyruvate => Acetyl-CoA. Pyruvate + CoA + Oxidized flavodoxin <=> Acetyl-CoA + CO2 + Reduced flavodoxin (R10866, EC 1.2.8.1). Catalysed by pyruvate-ferredoxin/flavodoxin oxidoreductase: AAY81_07180.
- 2-Oxobutanoate => Propanoyl-CoA. 2 Oxidized ferredoxin + 2-Oxobutanoate + CoA <=> 2 Reduced ferredoxin + Propanoyl-CoA + CO2 + 2 H+ (R01199, EC 1.2.7.1). Catalysed by pyruvate ferredoxin oxidoreductase alpha subunit: porA; pyruvate ferredoxin oxidoreductase beta subunit: AAY81_05210; pyruvate ferredoxin oxidoreductase delta subunit: AAY81_05200; pyruvate ferredoxin oxidoreductase gamma subunit: AAY81_05195.
- 2-Oxobutanoate <=> (S)-2-Aminobutanoate. (S)-2-Aminobutanoate + 2-Oxoglutarate <=> 2-Oxobutanoate + L-Glutamate (R10991, EC 2.6.1.42). Catalysed by branched-chain amino acid aminotransferase: AAY81_07585.
- Oxaloacetate <=> L-Aspartate. L-Aspartate + 2-Oxoglutarate <=> Oxaloacetate + L-Glutamate (R00355, EC 2.6.1.1). Catalysed by aspartate aminotransferase: AAY81_01440.
- 4-Methyl-2-oxopentanoate <=> L-Leucine. L-Leucine + 2-Oxoglutarate <=> 4-Methyl-2-oxopentanoate + L-Glutamate (R01090, EC 2.6.1.42). Catalysed by branched-chain amino acid aminotransferase: AAY81_07585.
- Links 2-Oxo-5-methylthiopentanoic acid and Homomethionine. 2-Oxo-5-methylthiopentanoic acid + L-Amino acid <=> Homomethionine + 2-Oxo acid (R08622, EC 2.6.1.-). Catalysed by branched-chain amino acid aminotransferase: AAY81_07585.
- Links 2-Oxo-6-methylthiohexanoic acid and Dihomomethionine. 2-Oxo-6-methylthiohexanoic acid + L-Amino acid <=> Dihomomethionine + 2-Oxo acid (R08626, EC 2.6.1.-). Catalysed by branched-chain amino acid aminotransferase: AAY81_07585.

The pathway described above: 2-Oxocarboxylic acid metabolism - Denitrobacterium detoxificans
KEGG pathway ddt01210
Class: Pathway map

2-Oxocarboxylic acids, also called 2-oxo acids and alpha-keto acids, are the most elementary set of metabolites that includes pyruvate (2-oxopropanoate), 2-oxobutanoate, oxaloacetate (2-oxosuccinate) and 2-oxoglutarate. This diagram illustrates the architecture of chain extension and modification reaction modules for 2-oxocarboxylic acids. The chain extension module RM001 is a tricarboxylic pathway where acetyl-CoA derived carbon is used to extend the chain length by one. The chain modification modules RM002 (including RM032) and RM033, together with a reductive amination step (RC00006 or RC00036), generate basic and branched-chain amino acids, respectively. The modification module RM030 is used in the biosynthesis of glucosinolates, a class of plant secondary metabolites, for conversion to oxime followed by addition of thio-glucose moiety. Furthermore, the chain extension from 2-oxoadipate to 2-oxosuberate is followed by coenzyme B biosynthesis in methonogenic archaea.

[Modules complete in this genome]
- Ornithine biosynthesis, glutamate => ornithine (M00028)
- Citrate cycle, first carbon oxidation, oxaloacetate => 2-oxoglutarate (M00010)
- Pyruvate oxidation, pyruvate => acetyl-CoA (M00307)

[Related pathways]
- Citrate cycle (TCA cycle); Arginine biosynthesis; Alanine, aspartate and glutamate metabolism; Glycine, serine and threonine metabolism; Cysteine and methionine metabolism; Valine, leucine and isoleucine biosynthesis; Lysine biosynthesis; Pyruvate metabolism; Propanoate metabolism; Methane metabolism
